AGORA2 Moraxella catarrhalis 103P14B1: NAD metabolism
Organism: Moraxella catarrhalis 103P14B1
16 reactions and 19 genes.
Reactions are grouped by the subsystem they have in other AGORA2 strains.

1. L-aspartate oxidase, EC 1.4.3.16
   L-aspartate + Water + O2 => Hydrogen peroxide + Ammonium + Oxaloacetate  (cytoplasm)
   Genes: WP_003656761.1 or E9K_RS04485
   MetaNetX MNXR81763

2. L-aspartate oxidase, EC 1.4.3.16
   L-aspartate + Fumarate => proton + Iminoaspartate + Succinate  (cytoplasm)

3. quinolinate synthase, EC 4.1.99.-
   Dihydroxyacetone phosphate + Iminoaspartate => 2 Water + hydrogenphosphate + quinolinate(2-)  (cytoplasm)
   Genes: 857579.3.996.peg
   MetaNetX MNXR84092

4. Nicotinate-Nucleotide Diphosphorylase (Carboxylating), EC 2.4.2.19
   2 proton + 5-Phospho-alpha-D-ribose 1-diphosphate + quinolinate(2-) => Carbon dioxide + Nicotinate D-ribonucleotide + Diphosphate  (cytoplasm)
   Genes: 857579.3.993.peg
   Rhea 12736; KEGG R03348; MetaNetX MNXR101980

5. Nicotinate-Nucleotide Adenylyltransferase, EC 2.7.7.1, 2.7.7.18
   ATP + proton + Nicotinate D-ribonucleotide => Deamino-NAD+ + Diphosphate  (cytoplasm)
   Genes: 857579.3.1903_6.peg or 857579.3.560_4.peg
   Rhea 22863; KEGG R03005; MetaNetX MNXR101978

6. NAD synthase (nh3), EC 6.3.1.5, 6.3.5.1
   ATP + Deamino-NAD+ + Ammonium => AMP + proton + Nicotinamide adenine dinucleotide + Diphosphate  (cytoplasm)
   Genes: 857579.3.1962.peg
   Rhea 21191; KEGG R00189; MetaNetX MNXR101897

7. NAD Synthase (Glutamine-Hydrolysing), EC 6.3.5.1
   ATP + Deamino-NAD+ + L-glutamine + Water => AMP + L-glutamate + proton + Nicotinamide adenine dinucleotide + Diphosphate  (cytoplasm)
   Genes: WP_003661100.1
   Rhea 24387; KEGG R00257; MetaNetX MNXR97678

8. Nicotinate-nucleotide dimethylbenzimidazole phosphoribosyltransferase, EC 2.4.2.21
   5,6-Dimethylbenzimidazole + Nicotinate D-ribonucleotide => N1-(5-Phospho-alpha-D-ribosyl)-5,6-dimethylbenzimidazole + proton + Nicotinate  (cytoplasm)
   MetaNetX MNXR3837

9. NAPRTase, EC 2.4.2.11
   proton + Nicotinate + 5-Phospho-alpha-D-ribose 1-diphosphate => Nicotinate D-ribonucleotide + Diphosphate  (cytoplasm)
   Genes: E9K_RS08405 or WP_003662569.1
   MetaNetX MNXR101910

10. Nicotinate D-Ribonucleotide Phosphohydrolase, EC 3.1.3.-, 3.1.3.5
   Water + Nicotinate D-ribonucleotide => Nicotinate D-ribonucleoside + hydrogenphosphate  (cytoplasm)
   Genes: DQN50_RS01505 [WP_003657791.1] or E9K_RS06690
   Rhea 30938; KEGG R03346; MetaNetX MNXR102027

11. L-aspartate oxidase, EC 1.4.3.16
   L-aspartate + O2 => Hydrogen peroxide + proton + Iminoaspartate  (cytoplasm)
   Genes: 857579.3.997.peg
   MetaNetX MNXR81767

12. NAD Kinase, EC 2.7.1.23
   ATP + Nicotinamide adenine dinucleotide => ADP + proton + Nicotinamide adenine dinucleotide phosphate  (cytoplasm)
   Genes: WP_003660617.1 or E9K_RS00145
   Rhea 18632; KEGG R00104; MetaNetX MNXR101882

13. NAD kinase (dTTP), EC 2.7.1.23
   dTTP + Nicotinamide adenine dinucleotide => dTDP + proton + Nicotinamide adenine dinucleotide phosphate  (cytoplasm)
   Genes: WP_003660617.1 or E9K_RS00145
   MetaNetX MNXR94325

14. nicotinamide-nucleotide adenylyltransferase, EC 2.7.7.1, 2.7.7.18
   ATP + proton + NMN => Nicotinamide adenine dinucleotide + Diphosphate  (cytoplasm)
   Genes: E9K_RS08605 or E9K_RS02460
   Rhea 21363; KEGG R00137; MetaNetX MNXR95841

15. NMN phosphatase, EC 3.1.3.2
   ADP + proton + NMN => ATP + N-Ribosylnicotinamide  (cytoplasm)
   Genes: E9K_RS08885
   MetaNetX MNXR4644

16. NAD(P) transhydrogenase (B-specific), EC 1.6.1.1
   Nicotinamide adenine dinucleotide + Nicotinamide adenine dinucleotide phosphate - reduced <=> Nicotinamide adenine dinucleotide - reduced + Nicotinamide adenine dinucleotide phosphate  (cytoplasm)
   Genes: E9K_RS04655
   MetaNetX MNXR3771

Genes: WP_003656761.1, E9K_RS04485, 857579.3.997.peg, WP_003660617.1, E9K_RS00145, 857579.3.1962.peg, WP_003661100.1, E9K_RS08405, WP_003662569.1, E9K_RS08605, E9K_RS02460, E9K_RS08885, 857579.3.1903_6.peg, 857579.3.560_4.peg, 857579.3.993.peg, DQN50_RS01505, E9K_RS06690, 857579.3.996.peg, E9K_RS04655